bile acids degradation in an organism or community that the file does not name
Subsystem of Generated by homology with MetaCyc database (JunGeng/Microbiota-D3), a genome-scale metabolic model of an organism or community that the file does not name. It holds 5 reactions and 3 genes.

- glycocholate + H2O → cholate + glycine in the system. glycocholate hydrolase (EC 3.5.1.24), encoded by WP_005353233.1.
- 12alpha-hydroxy-3-oxochol-4,6-dien-24-oyl-CoA + NADH + H+ → 12alpha-hydroxy-3-oxochol-4-en-24-oyl-CoA + NAD+ in the system. 12alpha-hydroxy-3-oxochol-4,6-dien-24-oyl-CoA 6-reductase (EC 1.3.1.114), encoded by WP_005353189.1 or WP_005354191.1.
- 12alpha-hydroxy-3-oxochol-4-en-24-oyl-CoA + NADH + H+ → 12alpha-hydroxy-3-oxocholan-24-oyl-CoA + NAD+ in the system. 12alpha-hydroxy-3-oxochol-4-en-24-oyl-CoA 4-reductase (EC 1.3.1.114), encoded by WP_005353189.1 or WP_005354191.1.
- 3-oxochol-4,6-dien-24-oyl-CoA + NADH + H+ → 3-oxochol-4-en-24-oyl-CoA + NAD+ in the system. 3-oxochol-4,6-dien-24-oyl-CoA 6-reductase (EC 1.3.1.114), encoded by WP_005353189.1 or WP_005354191.1.
- 3-oxochol-4-en-24-oyl-CoA + NADH + H+ → 3-oxocholan-24-oyl-CoA + NAD+ in the system. 3-oxochol-4-en-24-oyl-CoA 4-reductase (EC 1.3.1.114), encoded by WP_005353189.1 or WP_005354191.1.

Genes: WP_005353233.1, WP_005353189.1, WP_005354191.1